One subsystem of Path2Models BMID000000140594, a genome-scale metabolic model of Mycobacterium sp. (strain JDM601): 19 reactions and 36 genes.
The model assigns no subsystems; reactions are grouped by the KEGG pathway of their KEGG reaction, so a group may be only a fragment of its pathway. Arrows are two-way because the pipeline did not curate directions.

1. pyruvate:pyruvate acetaldehydetransferase (decarboxylating), EC 2.2.1.6, 4.1.3.18
   H(+) + 2 pyruvate ⇌ CO(2) + 2-acetyllactate  (intracellular)
   Genes: JDM601_1629 or JDM601_2721 or JDM601_2722 or MetaCyc_GHLX_743_MONOMER or MetaCyc_GHLX_1658_MONOMER or MetaCyc_GHLX_2763_MONOMER or MetaCyc_GHLX_2764_MONOMER or MetaCyc_GHLX_2838_MONOMER or MetaCyc_GHLX_3116_MONOMER

2. 2,3-Dihydroxy-3-methylbutanoate:NADP+ oxidoreductase (isomerizing), EC 1.1.1.86
   H(+) + 2-acetyllactate + NADPH ⇌ NADP(+) + 2,3-dihydroxy-3-methylbutanoate  (intracellular)
   Genes: JDM601_2720 or MetaCyc_GHLX_2762_MONOMER

3. 2,3-Dihydroxy-3-methylbutanoate hydro-lyase, EC 4.2.1.9
   2,3-dihydroxy-3-methylbutanoate ⇌ H2O + 3-methyl-2-oxobutanoate  (intracellular)
   Genes: JDM601_0156 or MetaCyc_GHLX_159_MONOMER

4. L-Valine:2-oxoglutarate aminotransferase, EC 2.6.1.42, 2.6.1.6
   3-methyl-2-oxobutanoate + L-glutamate ⇌ L-valine zwitterion + 2-oxoglutarate  (intracellular)
   Genes: JDM601_1693 or JDM601_0329 or MetaCyc_GHLX_1723_MONOMER

5. 5,10-Methylenetetrahydrofolate:3-methyl-2-oxobutanoate hydroxymethyltransferase, EC 2.1.2.11
   (6R)-5,10-methylenetetrahydrofolate + H2O + 3-methyl-2-oxobutanoate ⇌ (6S)-5,6,7,8-tetrahydrofolate + 2-dehydropantoate  (intracellular)
   Genes: JDM601_1675 or MetaCyc_GHLX_1705_MONOMER

6. (R)-Pantoate:NADP+ 2-oxidoreductase, EC 1.1.1.169
   H(+) + NADPH + 2-dehydropantoate ⇌ NADP(+) + (R)-pantoate  (intracellular)
   Genes: JDM601_1409 or MetaCyc_GHLX_1433_MONOMER

7. (R)-Pantoate:beta-alanine ligase (AMP-forming), EC 6.3.2.1
   H(+) + diphosphate(3-) + AMP + (R)-pantothenate ⇌ beta-alanine zwitterion + ATP + (R)-pantoate  (intracellular)
   Genes: JDM601_3891 or MetaCyc_GHLX_3936_MONOMER

8. L-aspartate 1-carboxy-lyase (beta-alanine-forming), EC 4.1.1.11, 4.1.1.15
   H(+) + L-aspartate(1-) ⇌ CO(2) + beta-alanine zwitterion  (intracellular)
   Genes: JDM601_3245 or JDM601_3890 or MetaCyc_GHLX_3935_MONOMER

9. Pantothenate amidohydrolase, EC 3.5.1.22
   H2O + (R)-pantothenate ⇌ beta-alanine zwitterion + (R)-pantoate  (intracellular)
   Genes: JDM601_3891

10. N-[(R)-4'-Phosphopantothenoyl]-L-cysteine carboxy-lyase, EC 4.1.1.36
   H(+) + N-[(R)-4-phosphonatopantothenoyl]-L-cysteinate ⇌ CO(2) + D-pantetheine 4'-phosphate  (intracellular)
   Genes: JDM601_2305 or MetaCyc_GHLX_2341_MONOMER

11. ATP:pantothenate 4'-phosphotransferase, EC 2.7.1.33, 2.7.1.34
   H(+) + D-pantetheine 4'-phosphate + ADP ⇌ pantetheine + ATP  (intracellular)
   Genes: JDM601_1037 or JDM601_3889

12. ATP:pantetheine-4'-phosphate adenylyltransferase, EC 2.7.7.3
   H(+) + ATP + D-pantetheine 4'-phosphate ⇌ diphosphate(3-) + 3'-dephospho-CoA(2-)  (intracellular)
   Genes: JDM601_2668 or MetaCyc_GHLX_2708_MONOMER

13. ATP:dephospho-CoA 3'-phosphotransferase, EC 2.7.1.24
   H(+) + CoA + ADP ⇌ ATP + 3'-dephospho-CoA(2-)  (intracellular)
   Genes: JDM601_1806 or MetaCyc_GHLX_1837_MONOMER

14. Dephospho-CoA nucleotidohydrolase, EC 3.6.1.9
   H2O + 3'-dephospho-CoA(2-) ⇌ 2 H(+) + AMP + D-pantetheine 4'-phosphate  (intracellular)
   Genes: JDM601_2668

15. (R)-4'-Phosphopantothenate:L-cysteine ligase, EC 6.3.2.5
   H(+) + diphosphate(3-) + AMP + N-[(R)-4-phosphonatopantothenoyl]-L-cysteinate ⇌ ATP + (R)-4'-phosphopantothenate + L-cysteine zwitterion  (intracellular)
   Genes: JDM601_2305

16. (R)-4'-Phosphopantothenate:L-cysteine ligase, EC 6.3.2.5
   (R)-4'-phosphopantothenate + L-cysteine zwitterion + CTP(3-) ⇌ H(+) + diphosphate(3-) + CMP + N-[(R)-4-phosphonatopantothenoyl]-L-cysteinate  (intracellular)
   Genes: JDM601_2305 or MetaCyc_GHLX_2341_MONOMER

17. ATP:pantothenate 4'-phosphotransferase, EC 2.7.1.33
   H(+) + N-[(R)-4-phosphonatopantothenoyl]-L-cysteinate + ADP ⇌ ATP + N-[(R)-pantothenoyl]-L-cysteinate  (intracellular)
   Genes: JDM601_1037 or JDM601_3889

18. ATP:pantothenate 4'-phosphotransferase, EC 2.7.1.33
   H(+) + (R)-4'-phosphopantothenate + ADP ⇌ ATP + (R)-pantothenate  (intracellular)
   Genes: JDM601_1037 or JDM601_3889 or MetaCyc_GHLX_1054_MONOMER or MetaCyc_GHLX_3934_MONOMER

19. CoA:apo-[acyl-carrier-protein] pantetheinephosphotransferase, EC 2.7.8.-, 2.7.8.7
   CoA + apo-[acyl-carrier protein] ⇌ adenosine 3',5'-bisphosphate + holo-[acyl-carrier protein]  (intracellular)
   Genes: JDM601_1384

Subsystem: Pantothenate and CoA biosynthesis